Pathway: Terpenoid backbone biosynthesis - Cupriavidus sp. Agwp_2
KEGG pathway cupa00900
Organism: Cupriavidus sp. Agwp_2 (Prokaryotes > Bacteria > Betaproteobacteria > Cupriavidus)
Projected from a reference pathway through KEGG orthologs, so not all of it need apply to this organism.
Class: Metabolism > Metabolism of terpenoids and polyketides

## C5 isoprenoid biosynthesis, non-mevalonate pathway (module M00096, partly present)
Step 1: D-Glyceraldehyde 3-phosphate + Pyruvate <=> 1-Deoxy-D-xylulose 5-phosphate. Pyruvate + D-Glyceraldehyde 3-phosphate <=> 1-Deoxy-D-xylulose 5-phosphate + CO2 (R05636, EC 2.2.1.7). Catalysed by 1-deoxy-D-xylulose-5-phosphate synthase: dxs (LPA45_12580).
Step 2: 1-Deoxy-D-xylulose 5-phosphate => 2-C-Methyl-D-erythritol 4-phosphate. 2-C-Methyl-D-erythritol 4-phosphate + NADP+ <=> 1-Deoxy-D-xylulose 5-phosphate + NADPH + H+ (R05688, EC 1.1.1.267). Catalysed by 1-deoxy-D-xylulose-5-phosphate reductoisomerase: ispC (LPA45_09030).
Step 3: 2-C-Methyl-D-erythritol 4-phosphate => 4-(Cytidine 5'-diphospho)-2-C-methyl-D-erythritol. 2-C-Methyl-D-erythritol 4-phosphate + CTP <=> 4-(Cytidine 5'-diphospho)-2-C-methyl-D-erythritol + Diphosphate (R05633, EC 2.7.7.60). Catalysed by 2-C-methyl-D-erythritol 4-phosphate cytidylyltransferase: ispD (LPA45_06565).
Step 4: 4-(Cytidine 5'-diphospho)-2-C-methyl-D-erythritol => 2-Phospho-4-(cytidine 5'-diphospho)-2-C-methyl-D-erythritol. 4-(Cytidine 5'-diphospho)-2-C-methyl-D-erythritol + ATP <=> 2-Phospho-4-(cytidine 5'-diphospho)-2-C-methyl-D-erythritol + ADP (R05634, EC 2.7.1.148). Catalysed by 4-diphosphocytidyl-2-C-methyl-D-erythritol kinase: ispE (LPA45_01665).
Step 5: 2-Phospho-4-(cytidine 5'-diphospho)-2-C-methyl-D-erythritol => 2-C-Methyl-D-erythritol 2,4-cyclodiphosphate. 2-Phospho-4-(cytidine 5'-diphospho)-2-C-methyl-D-erythritol <=> 2-C-Methyl-D-erythritol 2,4-cyclodiphosphate + CMP (R05637, EC 4.6.1.12). Catalysed by 2-C-methyl-D-erythritol 2,4-cyclodiphosphate synthase: ispF (LPA45_06570).
Step 6: 2-C-Methyl-D-erythritol 2,4-cyclodiphosphate => 1-Hydroxy-2-methyl-2-butenyl 4-diphosphate. 2-C-Methyl-D-erythritol 2,4-cyclodiphosphate + 2 Reduced ferredoxin <=> 1-Hydroxy-2-methyl-2-butenyl 4-diphosphate + H2O + 2 Oxidized ferredoxin (R08689, EC 1.17.7.1). Catalysed by (E)-4-hydroxy-3-methylbut-2-enyl-diphosphate synthase: ispG (LPA45_10845). Alternatively: 1-Hydroxy-2-methyl-2-butenyl 4-diphosphate + H2O + Oxidized flavodoxin <=> 2-C-Methyl-D-erythritol 2,4-cyclodiphosphate + Reduced flavodoxin (R10859, EC 1.17.7.3). Catalysed by (E)-4-hydroxy-3-methylbut-2-enyl-diphosphate synthase: ispG.
Step 7: 1-Hydroxy-2-methyl-2-butenyl 4-diphosphate => Isopentenyl diphosphate. 1-Hydroxy-2-methyl-2-butenyl 4-diphosphate + 2 Reduced ferredoxin + 2 H+ <=> Isopentenyl diphosphate + 2 Oxidized ferredoxin + H2O (R05884, EC 1.17.7.4). Catalysed by 4-hydroxy-3-methylbut-2-en-1-yl diphosphate reductase: ispH (LPA45_14025), ispH (LPA45_28480).
Step 8: Isopentenyl diphosphate <=> Dimethylallyl diphosphate. Reaction R01123. No gene is listed for this step.

## C10-C20 isoprenoid biosynthesis, bacteria (module M00364, partly present)
Step 1: Dimethylallyl diphosphate + Isopentenyl diphosphate => Geranyl diphosphate. Dimethylallyl diphosphate + Isopentenyl diphosphate <=> Diphosphate + Geranyl diphosphate (R01658, EC 2.5.1.1). Catalysed by farnesyl diphosphate synthase: LPA45_12585.
Step 2: Geranyl diphosphate + Isopentenyl diphosphate => trans,trans-Farnesyl diphosphate. Geranyl diphosphate + Isopentenyl diphosphate <=> Diphosphate + trans,trans-Farnesyl diphosphate (R02003, EC 2.5.1.10). Catalysed by farnesyl diphosphate synthase: LPA45_12585.
Step 3: trans,trans-Farnesyl diphosphate + Isopentenyl diphosphate => Geranylgeranyl diphosphate. Reaction R02061. No gene is listed for this step.

## Further reactions
* Acetyl-CoA <=> Acetoacetyl-CoA. 2 Acetyl-CoA <=> CoA + Acetoacetyl-CoA (R00238, EC 2.3.1.9). Catalysed by acetyl-CoA C-acetyltransferase: LPA45_00645, LPA45_06485, LPA45_06510, LPA45_18950, LPA45_19395.
* (S)-3-Hydroxy-3-methylglutaryl-CoA <=> (R)-Mevalonate. (R)-Mevalonate + CoA + 2 NAD+ <=> (S)-3-Hydroxy-3-methylglutaryl-CoA + 2 NADH + 2 H+ (R02081, EC 1.1.1.88). Catalysed by hydroxymethylglutaryl-CoA reductase: LPA45_27635.
* trans-Anhydromevalonate 5-phosphate => Isopentenyl phosphate. trans-Anhydromevalonate 5-phosphate <=> Isopentenyl phosphate + CO2 (R12895, EC 4.1.1.126). Catalysed by flavin prenyltransferase: LPA45_15775.
* 1-Hydroxy-2-methyl-2-butenyl 4-diphosphate => Dimethylallyl diphosphate. Dimethylallyl diphosphate + 2 Oxidized ferredoxin + H2O <=> 1-Hydroxy-2-methyl-2-butenyl 4-diphosphate + 2 Reduced ferredoxin + 2 H+ (R08210, EC 1.17.7.4). Catalysed by 4-hydroxy-3-methylbut-2-en-1-yl diphosphate reductase: ispH.
* trans,trans-Farnesyl diphosphate => di-trans,poly-cis-Undecaprenyl diphosphate. trans,trans-Farnesyl diphosphate + 8 Isopentenyl diphosphate <=> di-trans,poly-cis-Undecaprenyl diphosphate + 8 Diphosphate (R06447, EC 2.5.1.31). Catalysed by undecaprenyl diphosphate synthase: LPA45_09040.
* trans,trans-Farnesyl diphosphate => all-trans-Octaprenyl diphosphate. trans,trans-Farnesyl diphosphate + 5 Isopentenyl diphosphate <=> all-trans-Octaprenyl diphosphate + 5 Diphosphate (R09248, EC 2.5.1.90). Catalysed by octaprenyl-diphosphate synthase: ispB (LPA45_15185).
* S-Farnesyl protein => Protein C-terminal S-farnesyl-L-cysteine. S-Farnesyl protein + H2O <=> Protein C-terminal S-farnesyl-L-cysteine + Peptide (R09845, EC 3.4.24.84). Catalysed by STE24 endopeptidase: LPA45_12485.
